One subsystem of AGORA2 Lachnospira multipara LB2003, a genome-scale metabolic model of Lachnospira multipara LB2003, version 2.01: 14 reactions and 15 genes.
Reactions are grouped by the subsystem they have in other AGORA2 strains.

reaction | equation | compartment | EC | gene rule | PMID
5-deoxyadenosine nuclosidase | 5-Deoxyadenosine + H2O → 5-deoxyribose + Adenine | cytoplasm | - | - | -
acetylornithine transaminase | N(2)-acetyl-L-ornithine + 2-Oxoglutarate ⇌ 2-acetamido-5-oxopentanoate + L-glutamate | cytoplasm | 2.6.1.11 | T537_RS0106920 | -
glutamate 5-kinase | ATP + L-glutamate → ADP + L-Glutamate 5-phosphate | cytoplasm | 2.7.2.11 | T537_RS0101860 | -
Glutamate-5-semialdehyde dehydrogenase, reversible | L-Glutamate 5-phosphate + H+ + NADPH ⇌ L-Glutamate 5-semialdehyde + NADP+ + phosphate | cytoplasm | 1.2.1.41 | T537_RS0108775 | -
ornithine transacetylase | N(2)-acetyl-L-ornithine + L-glutamate ⇌ N-acetyl-L-glutamate(2-) + Ornithine | cytoplasm | 2.3.1.35 | T537_RS0106930 | -
acetylglutamate kinase | N-acetyl-L-glutamate(2-) + ATP → N-acetyl-L-gamma-glutamyl phosphate(3-) + ADP | cytoplasm | 2.7.2.8 | T537_RS0106925 | -
arginine decarboxylase | L-arginine + H+ → agmatinium(2+) + CO2 | cytoplasm | 4.1.1.19 | T537_RS0102500 | -
Agmantine deiminase | agmatinium(2+) + H2O → N-Carbamoylputrescine + Ammonium | cytoplasm | 3.5.3.12 | T537_RS0102480 | -
Carbamate kinase | ATP + CO2 + Ammonium → ADP + Carbamoyl phosphate + 2 H+ | cytoplasm | - | T537_RS0105470 | -
L-Erythro-4-Hydroxyglutamate:2-Oxoglutarate Aminotransferase | 2-Oxoglutarate + erythro-4-hydroxy-L-glutamate(1-) → 4-hydroxy-2-oxoglutarate(2-) + L-glutamate | cytoplasm | 2.6.1.1 | T537_RS0110505 or T537_RS0106780 | -
2-dehydro-3-deoxy-phosphogluconate aldolase | 4-hydroxy-2-oxoglutarate(2-) ⇌ glyoxylate + Pyruvate | cytoplasm | 4.1.2.14 | (T537_RS0109900 or T537_RS0102315) and (T537_RS0109900 or T537_RS0102315) | -
methylthioadenosine nucleosidase | 5-Methylthioadenosine + H2O → 5-Methylthio-D-ribose + Adenine | cytoplasm | 3.2.2.16 | (T537_RS0108905 or T537_RS0105430) and (T537_RS0105430 or T537_RS0108905) | -
L-ProlineNADP+ 5-oxidoreductase | NADP+ + L-proline ⇌ 1-Pyrroline-5-carboxylate + 2 H+ + NADPH | cytoplasm | 1.5.1.2 | T537_RS0101280 | -
L-ProlineNAD+ 5-Oxidoreductase | NAD+ + L-proline → 1-Pyrroline-5-carboxylate + 2 H+ + NADH | cytoplasm | 1.5.1.2, 1.5.99.8 | T537_RS0101280 | -

Subsystem: Arginine and proline metabolism